Path2Models BMID000000140282: Glutathione metabolism
Organism: Magnetococcus sp. (strain MC-1)
10 reactions and 9 genes.
The model assigns no subsystems; reactions are grouped by the KEGG pathway of their KEGG reaction, so a group may be only a fragment of its pathway. Arrows are two-way because the pipeline did not curate directions.

1. S-adenosylmethioninamine:spermidine 3-aminopropyltransferase (MNXR4895_i), EC 2.5.1.16, 2.5.1.22
   H(+) + 5'-S-methyl-5'-thioadenosine + spermine(4+) <=> spermidine(3+) + S-adenosylmethioninaminium  (intracellular)
   Genes: Mmc1_0958 or Mmc1_3170

2. S-adenosylmethioninamine:putrescine 3-aminopropyltransferase (MNXR4892_i), EC 2.5.1.16
   H(+) + spermidine(3+) + 5'-S-methyl-5'-thioadenosine <=> putrescine + S-adenosylmethioninaminium  (intracellular)
   Genes: Mmc1_0958 or Mmc1_3170

3. S-adenosylmethioninamine:cadaverine 3-aminopropyltransferase (MNXR60752_i), EC 2.5.1.16
   H(+) + 5'-S-methyl-5'-thioadenosine + aminopropylcadaverine <=> S-adenosylmethioninaminium + cadaverine  (intracellular)
   Genes: Mmc1_0958 or Mmc1_3170

4. R04951 (MNXR15854_i), EC 3.4.11.1, 3.4.11.2, 3.4.11.23, 3.4.13.-
   H2O + R-S-Cysteinylglycine <=> S-alkyl-L-cysteine + glycine  (intracellular)
   Genes: Mmc1_1919 or Mmc1_2676

5. gamma-L-glutamyl-L-cysteine:glycine ligase (ADP-forming) (MNXR2832_i), EC 6.3.2.3
   H(+) + glutathione + ADP + phosphate <=> glycine + ATP + L-gamma-glutamyl-L-cysteinate(1-)  (intracellular)
   Genes: Mmc1_3083

6. L-glutamate:L-cysteine gamma-ligase (ADP-forming) (MNXR32879_i), EC 6.3.2.2
   H(+) + L-gamma-glutamyl-L-cysteinate(1-) + ADP + phosphate <=> ATP + L-cysteine zwitterion + L-glutamate  (intracellular)
   Genes: Mmc1_3679

7. L-cysteinylglycine dipeptidase (MNXR718_i), EC 3.4.11.1, 3.4.11.2, 3.4.11.23, 3.4.13.-, 3.4.13.18, 3.4.13.3
   H2O + L-cysteinylglycine <=> glycine + L-cysteine zwitterion  (intracellular)
   Genes: Mmc1_1919 or Mmc1_2676

8. 5-oxo-L-proline amidohydrolase (ATP-hydrolysing) (MNXR33124_i), EC 3.5.2.9
   2 H2O + ATP + 5-oxo-L-prolinate <=> H(+) + ADP + L-glutamate + phosphate  (intracellular)
   Genes: Mmc1_1513

9. Isocitrate:NADP+ oxidoreductase (decarboxylating) (MNXR31729_i), EC 1.1.1.42
   CO(2) + 2-oxoglutarate + NADPH <=> NADP(+) + isocitrate(3-)  (intracellular)
   Genes: Mmc1_1603

10. RX:glutathione R-transferase (MNXR51629_i), EC 2.5.1.18
   hexyl group + R-S-Glutathione <=> glutathione + RX  (intracellular)
   Genes: Mmc1_1076

Genes: Mmc1_0958, Mmc1_3170, Mmc1_1919, Mmc1_2676, Mmc1_1603, Mmc1_3083, Mmc1_3679, Mmc1_1513, Mmc1_1076